Pathway: Glutathione metabolism - rtea
KEGG pathway rtea00480
Organism: rtea
Derived from the reference map by orthology, which does not show that the pathway is active here.
Class: Metabolism > Metabolism of other amino acids

## Reactions
* L-Glutamate => gamma-L-Glutamyl-L-cysteine. ATP + L-Glutamate + L-Cysteine <=> ADP + Orthophosphate + gamma-L-Glutamyl-L-cysteine (R00894, EC 6.3.2.2). Catalysed by glutamate---cysteine ligase / carboxylate-amine ligase: HK414_02410.
* Cys-Gly => Glycine + L-Cysteine. Cys-Gly + H2O <=> L-Cysteine + Glycine (R00899, EC 3.4.11.2). Catalysed by aminopeptidase N: pepN (HK414_07865).
* RX + Glutathione => R-S-Glutathione. RX + Glutathione <=> Halide + R-S-Glutathione (R03522, EC 2.5.1.18). Catalysed by glutathione S-transferase: HK414_24615, HK414_25725.
* R-S-Cysteinylglycine => S-Substituted L-cysteine + Glycine. R-S-Cysteinylglycine + H2O <=> S-Substituted L-cysteine + Glycine (R04951, EC 3.4.11.2). Catalysed by aminopeptidase N: pepN.
* Glutathione => Glutathione disulfide. 2 Glutathione + ROOH <=> Glutathione disulfide + H2O + ROH (R12578, EC 1.11.1.27). Catalysed by glutathione-dependent peroxiredoxin: HK414_04065; glutaredoxin/glutathione-dependent peroxiredoxin: HK414_25595.
* Putrescine => Spermidine. S-Adenosylmethioninamine + Putrescine <=> 5'-Methylthioadenosine + Spermidine (R01920, EC 2.5.1.16). Catalysed by spermidine synthase: HK414_10770.
* Cadaverine => Aminopropylcadaverine. S-Adenosylmethioninamine + Cadaverine <=> 5'-Methylthioadenosine + Aminopropylcadaverine (R08359, EC 2.5.1.16). Catalysed by spermidine synthase: HK414_10770.
